Pathway: Pentose and glucuronate interconversions - Bifidobacterium longum subsp. infantis ATCC 15697 (JGI)
KEGG pathway bln00040
Organism: Bifidobacterium longum subsp. infantis ATCC 15697 (JGI) (Prokaryotes > Bacteria > Actinomycetota > Bifidobacterium)
The steps and any description are KEGG's general ones. This genome's genes are matched to them by orthology.
Class: Metabolism > Carbohydrate metabolism

[Glucuronate degradation, glucuronate => pyruvate + glyceraldehyde-3P (module M00061, partly present)]
Step 1: D-Glucuronate <=> D-Fructuronate (R01482, EC 5.3.1.12). Catalysed by glucuronate isomerase: Blon_0669.
Step 2: D-Fructuronate <=> D-Mannonate. D-Mannonate + NAD+ <=> D-Fructuronate + NADH + H+ (R02454, EC 1.1.1.57). Catalysed by fructuronate reductase: Blon_0668.
Step 3: D-Mannonate <=> 2-Dehydro-3-deoxy-D-gluconate. D-Mannonate <=> 2-Dehydro-3-deoxy-D-gluconate + H2O (R05606, EC 4.2.1.8). Catalysed by mannonate dehydratase: Blon_0667.
Step 4: 2-Dehydro-3-deoxy-D-gluconate <=> 2-Dehydro-3-deoxy-6-phospho-D-gluconate. Reaction R01541. No gene is listed for this step.
Step 5: 2-Dehydro-3-deoxy-6-phospho-D-gluconate <=> Pyruvate + D-Glyceraldehyde 3-phosphate. Reaction R05605. No gene is listed for this step.

[Further reactions]
* UDP-glucose <=> UDP-glucuronate. UDP-glucose + H2O + 2 NAD+ <=> UDP-glucuronate + 2 NADH + 2 H+ (R00286, EC 1.1.1.22). Catalysed by UDPglucose 6-dehydrogenase: Blon_2389.
* D-Xylulose <=> D-Xylulose 5-phosphate. ATP + D-Xylulose <=> ADP + D-Xylulose 5-phosphate (R01639, EC 2.7.1.17). Catalysed by xylulokinase: Blon_0821.
* D-Glucose 1-phosphate => UDP-glucose. UTP + D-Glucose 1-phosphate <=> Diphosphate + UDP-glucose (R00289, EC 2.7.7.9). Catalysed by UTP--glucose-1-phosphate uridylyltransferase: Blon_1169.
* D-Galacturonate <=> D-Tagaturonate (R01983, EC 5.3.1.12). Catalysed by glucuronate isomerase: Blon_0669.
* 2-Dehydro-3-deoxy-D-xylonate <=> Pyruvate. 2-Dehydro-3-deoxy-D-xylonate <=> Pyruvate + Glycolaldehyde (R01782, EC 4.1.2.28). Catalysed by 2-dehydro-3-deoxy-D-pentonate aldolase: Blon_2338.
* D-Ribulose 5-phosphate <=> D-Xylulose 5-phosphate (R01529, EC 5.1.3.1). Catalysed by ribulose-phosphate 3-epimerase: Blon_1368.
